AGORA2 Escherichia coli KTE222: Glycerophospholipid metabolism (part 1 of 2)
Organism: Escherichia coli KTE222
203 reactions and 71 genes.

1. CDPcholine:1-alkenyl-2-acylglycerol cholinephosphotransferase
   1-Alkenyl-2-acylglycerol + CDPcholine <=> Choline plasmalogen + CMP + H+  (cytosol)
   Genes: WP_001518002.1

2. Acetyl-CoA:1-alkyl-sn-glycero-3-phosphate 2-O-acetyltransferase
   1-alkyl-sn-glycerol 3-phosphate(1-) + Acetyl-CoA + H+ <=> 2-Acetyl-1-alkyl-sn-glycero-3-phosphate + CoA  (cytosol)
   Genes: WP_000989414.1 or A17I_RS04570

3. 14-methyl-hexa-decanoyl-ACP[acyl-carrier-protein] transferase, EC 2.3.1.180
   14-methyl-hexa-decanoyl-ACP + CoA <=> acyl carrier protein + fa12coa,Anteiso-C17:0 CoA Anteisoheptadecanoyl-CoA  (cytosol)
   Genes: A17I_RS07975

4. 2-methylbutanoyl-CoA[acyl-carrier-protein] transferase, EC 2.3.1.180
   2-methylbutanoyl-CoA(4-) + acyl carrier protein <=> 2-methylbutanoyl-ACP,2-methylbutyryl-ACP + CoA  (cytosol)
   Genes: A17I_RS07975

5. 12-methyl-tetra-decanoyl-ACP[acyl-carrier-protein] transferase, EC 2.3.1.180
   12-methyl-tetra-decanoyl-ACP + CoA <=> acyl carrier protein + fa4coa,Anteiso-C15:0 CoA Anteisopentadecanoyl-CoA  (cytosol)
   Genes: A17I_RS07975

6. 2-methylpropionyl-CoA[acyl-carrier-protein] transferase, EC 2.3.1.180
   acyl carrier protein + isobutyryl-CoA(4-) <=> 2-methylpropionyl-ACP,isobutyryl-ACP + CoA  (cytosol)
   Genes: A17I_RS07975

7. 14-methyl-pentadecanoyl-ACP[acyl-carrier-protein] transferase, EC 2.3.1.180
   14-methyl-pentadecanoyl-ACP + CoA <=> acyl carrier protein + fa6coa,Iso-C16:0 CoA Isohexadecanoyl-CoA  (cytosol)
   Genes: A17I_RS07975

8. 15-methyl-hexa-decanoyl-ACP[acyl-carrier-protein] transferase, EC 2.3.1.180
   15-methyl-hexa-decanoyl-ACP + CoA <=> acyl carrier protein + fa11coa, Iso-C17:0 CoA Isoheptadecanoyl-CoA  (cytosol)
   Genes: A17I_RS07975

9. 13-methyl-tetra-decanoyl-ACP[acyl-carrier-protein] transferase, EC 2.3.1.180
   13-methyl-tetra-decanoyl-ACP + CoA <=> acyl carrier protein + fa3coa,Iso-C15:0 CoA Isopentadecanoyl-CoA  (cytosol)
   Genes: A17I_RS07975

10. 12-methyl-tridecanoyl-ACP[acyl-carrier-protein] transferase, EC 2.3.1.180
   12-methyl-tridecanoyl-ACP + CoA <=> acyl carrier protein + fa1coa,Iso-C14:0 CoA Isotetradecanoyl-CoA  (cytosol)
   Genes: A17I_RS07975

11. 3-methylbutanoyl-CoA[acyl-carrier-protein] transferase, EC 2.3.1.180
   acyl carrier protein + Isovaleryl-CoA <=> 3-methylbutanoyl-ACP,isovaleryl-ACP + CoA  (cytosol)
   Genes: A17I_RS07975

12. hexadecanoyl-ACP[acyl-carrier-protein] transferase, EC 2.3.1.180
   CoA + Palmitoyl-ACP (n-C16:0ACP) <=> acyl carrier protein + Palmitoyl-CoA (n-C16:0CoA)  (cytosol)
   Genes: A17I_RS07975

13. stearyl-ACP[acyl-carrier-protein] transferase, EC 2.3.1.180
   CoA + Octadecanoyl-ACP (n-C18:0ACP) <=> acyl carrier protein + Stearoyl-CoA (n-C18:0CoA)  (cytosol)
   Genes: A17I_RS07975

14. tetradecanoyl-ACP[acyl-carrier-protein] transferase, EC 2.3.1.180
   CoA + Myristoyl-ACP (n-C14:0ACP) <=> acyl carrier protein + Tetradecanoyl-CoA (n-C14:0CoA)  (cytosol)
   Genes: A17I_RS07975

15. myristoyl-1-acylglycerol-3-phosphate O-acyltransferase, EC 2.3.1.51
   1-tetradecanoyl-sn-glycerol 3-phosphate + Tetradecanoyl-CoA (n-C14:0CoA) => CoA + 1,2-ditetradecanoyl-sn-glycerol 3-phosphate  (cytosol)
   Genes: A17I_RS20290 or WP_000965712.1

16. CDP-diacylglycerol synthetase (n-C14:0), EC 2.7.7.41
   CTP + H+ + 1,2-ditetradecanoyl-sn-glycerol 3-phosphate => CDP-1,2-ditetradecanoylglycerol + Diphosphate  (cytosol)
   Genes: WP_000922446.1 or A17I_RS06395 or A17I_RS12390

17. CDP-Diacylglycerol pyrophostatase (n-C14:0), EC 3.6.1.26
   CDP-1,2-ditetradecanoylglycerol + H2O => CMP + 2 H+ + 1,2-ditetradecanoyl-sn-glycerol 3-phosphate  (cytosol)
   Genes: A17I_RS15870

18. Phosphatidylglycerol synthase (n-C14:0), EC 2.7.8.5
   CDP-1,2-ditetradecanoylglycerol + Glycerol 3-phosphate => CMP + H+ + Phosphatidylglycerophosphate (ditetradecanoyl, n-C14:0)  (cytosol)
   Genes: A17I_RS03660 or A17I_RS06400 or WP_001160187.1

19. phosphatidylglycerol phosphate phosphatase (n-C14:0), EC 3.1.3.27
   H2O + Phosphatidylglycerophosphate (ditetradecanoyl, n-C14:0) => Phosphatidylglycerol (ditetradecanoyl, n-C14:0) + phosphate  (cytosol)
   Genes: (WP_000154044.1 or A17I_RS11360) or (WP_001256538.1 or A17I_RS07175)

20. myristoyl-cardiolipin synthase, EC 2.7.8.-
   2 Phosphatidylglycerol (ditetradecanoyl, n-C14:0) <=> cardiolipin (tetratetradecanoyl, n-C14:0) + Glycerol  (cytosol)
   Genes: A17I_RS09490 or A17I_RS07320

21. palmitoyl-cardiolipin synthase, EC 2.7.8.-
   2 Phosphatidylglycerol (dihexadecanoyl, n-C16:0) <=> cardiolipin (tetrahexadecanoyl, n-C16:0) + Glycerol  (cytosol)
   Genes: A17I_RS07320 or A17I_RS09490

22. stearoyl-cardiolipin synthase, EC 2.7.8.-
   2 Phosphatidylglycerol (dioctadecanoyl, n-C18:0) <=> cardiolipin (tetraoctadecanoyl, n-C18:0) + Glycerol  (cytosol)
   Genes: A17I_RS07320 or A17I_RS09490

23. anteisopentadecanoyl-cardiolipin synthase, EC 2.7.8.-
   2 Phosphatidylglycerol (12-methyl-tetradecanoyl, anteiso-C15) <=> cardiolipin (12-methyl-tetradecanoyl, anteiso-C15) + Glycerol  (cytosol)
   Genes: A17I_RS07320 or A17I_RS09490

24. anteisoheptadecanoyl-cardiolipin synthase, EC 2.7.8.-
   2 Phosphatidylglycerol (14-methyl-hexadecanoyl, anteiso-C17) <=> cardiolipin (14-methyl-hexadecanoyl, anteiso-C17) + Glycerol  (cytosol)
   Genes: A17I_RS09490 or A17I_RS07320

25. isotetradecanoyl-cardiolipin synthase, EC 2.7.8.-
   2 Phosphatidylglycerol (12-methyltridecanoyl, iso-C14) <=> cardiolipin (12-methyl-tridecanoyl, iso-C14) + Glycerol  (cytosol)
   Genes: A17I_RS09490 or A17I_RS07320

26. isopentadecanoyl-cardiolipin synthase, EC 2.7.8.-
   2 Phosphatidylglycerol (13-methyltetradecanoyl, iso-C15) <=> cardiolipin (13-methyl-tetradecanoyl, iso-C15) + Glycerol  (cytosol)
   Genes: A17I_RS07320 or A17I_RS09490

27. isohexadecanoyl-cardiolipin synthase, EC 2.7.8.-
   2 Phosphatidylglycerol (14-methylpentadecanoyl, iso-C16) <=> cardiolipin (14-methyl-pentadecanoyl, iso-C16) + Glycerol  (cytosol)
   Genes: A17I_RS09490 or A17I_RS07320

28. isoheptadecanoyl-cardiolipin synthase, EC 2.7.8.-
   2 Phosphatidylglycerol (15-methyl-hexadecanoyl, iso-C17) <=> cardiolipin (15-methyl-hexadecanoyl, iso-C17) + Glycerol  (cytosol)
   Genes: A17I_RS07320 or A17I_RS09490

29. Glycerol dehydrogenase, EC 1.1.1.6
   Glycerol + NAD+ => glycerone + H+ + NADH  (cytosol)
   Genes: (A17I_RS10335 or WP_000374004.1 or A17I_RS15715) or (WP_000374004.1 or A17I_RS15715 or A17I_RS10335)

30. Glycerol Kinase, EC 2.7.1.30
   ATP + Glycerol => ADP + Glycerol 3-phosphate + H+  (cytosol)
   Genes: A17I_RS15830 or WP_000136788.1

31. glycerol-3-phosphate acyltransferase (C12:0), EC 2.3.1.15
   Dodecanoyl-ACP (n-C12:0ACP) + Glycerol 3-phosphate => 1-acyl-sn-glycerol 3-phosphate(2-) + acyl carrier protein  (cytosol)
   Genes: (A17I_RS15210 or WP_001272796.1) or (A17I_RS20055 and A17I_RS07985)

32. 1-tetradecanoyl-sn-glycerol 3-phosphate O-acyltransferase (n-C12:0), EC 2.3.1.51
   1-acyl-sn-glycerol 3-phosphate(2-) + Dodecanoyl-ACP (n-C12:0ACP) => acyl carrier protein + 1,2-didodecanoyl-sn-glycerol 3-phosphate  (cytosol)
   Genes: WP_000965712.1 or A17I_RS20290

33. CDP-diacylglycerol synthetase (n-C12:0), EC 2.7.7.41
   CTP + H+ + 1,2-didodecanoyl-sn-glycerol 3-phosphate => CDP-1,2-didodecanoylglycerol + Diphosphate  (cytosol)
   Genes: A17I_RS12390 or A17I_RS06395 or WP_000922446.1

34. CDP-Diacylglycerol pyrophostatase (n-C12:0), EC 3.6.1.26
   CDP-1,2-didodecanoylglycerol + H2O => CMP + 2 H+ + 1,2-didodecanoyl-sn-glycerol 3-phosphate  (cytosol)
   Genes: A17I_RS15870

35. Phosphatidylglycerol synthase (n-C12:0), EC 2.7.8.5
   CDP-1,2-didodecanoylglycerol + Glycerol 3-phosphate => CMP + H+ + Phosphatidylglycerophosphate (didodecanoyl, n-C12:0)  (cytosol)
   Genes: WP_001160187.1 or A17I_RS06400 or A17I_RS03660

36. phosphatidylglycerol phosphate phosphatase (n-C14:0), EC 3.1.3.27
   H2O + Phosphatidylglycerophosphate (didodecanoyl, n-C12:0) => Phosphatidylglycerol (didodecanoyl, n-C12:0) + phosphate  (cytosol)
   Genes: (A17I_RS11360 or WP_000154044.1) or (WP_001256538.1 or A17I_RS07175)

37. Phosphatidylserine syntase (n-C12:0), EC 2.7.8.8
   CDP-1,2-didodecanoylglycerol + L-serine => CMP + H+ + phosphatidylserine (didodecanoyl, n-C12:0)  (cytosol)
   Genes: A17I_RS00440

38. Phosphatidylserine decarboxylase (n-C12:0), EC 4.1.1.65
   H+ + phosphatidylserine (didodecanoyl, n-C12:0) => CO2 + phosphatidylethanolamine (didodecanoyl, n-C12:0)  (cytosol)
   Genes: A17I_RS14605

39. Lysophospholipase L1 (2-acylglycerophosphotidate, n-C12:0), EC 3.1.1.5
   1-acyl-sn-glycerol 3-phosphate(2-) + H2O => laurate + Glycerol 3-phosphate + H+  (cytosol)
   Genes: WP_000487654.1 or A17I_RS16330

40. glycerol-3-phosphate acyltransferase (C14:0), EC 2.3.1.15
   Glycerol 3-phosphate + Myristoyl-ACP (n-C14:0ACP) => 1-tetradecanoyl-sn-glycerol 3-phosphate + acyl carrier protein  (cytosol)
   Genes: (WP_001272796.1 or A17I_RS15210) or (A17I_RS07985 and A17I_RS20055)

41. 1-tetradecanoyl-sn-glycerol 3-phosphate O-acyltransferase (n-C14:0), EC 2.3.1.51
   1-tetradecanoyl-sn-glycerol 3-phosphate + Myristoyl-ACP (n-C14:0ACP) => acyl carrier protein + 1,2-ditetradecanoyl-sn-glycerol 3-phosphate  (cytosol)
   Genes: WP_000965712.1 or A17I_RS20290

42. Lysophospholipase L1 (2-acylglycerophosphotidate, n-C14:0), EC 3.1.1.5
   1-tetradecanoyl-sn-glycerol 3-phosphate + H2O => Glycerol 3-phosphate + H+ + tetradecanoate (n-C14:0)  (cytosol)
   Genes: WP_000487654.1 or A17I_RS16330

43. glycerol-3-phosphate acyltransferase (C14:1), EC 2.3.1.15
   Glycerol 3-phosphate + cis-tetradec-7-enoyl-[acyl-carrier protein] (n-C14:1) => 1-tetradec-7-enoyl-sn-glycerol 3-phosphate + acyl carrier protein  (cytosol)
   Genes: (WP_001272796.1 or A17I_RS15210) or (A17I_RS20055 and A17I_RS07985)

44. 1-tetradec-7-enoyl-sn-glycerol 3-phosphate O-acyltransferase (n-C14:1), EC 2.3.1.51
   1-tetradec-7-enoyl-sn-glycerol 3-phosphate + cis-tetradec-7-enoyl-[acyl-carrier protein] (n-C14:1) => acyl carrier protein + 1,2-ditetradec-7-enoyl-sn-glycerol 3-phosphate  (cytosol)
   Genes: A17I_RS20290 or WP_000965712.1

45. CDP-diacylglycerol synthetase (n-C14:1), EC 2.7.7.41
   CTP + H+ + 1,2-ditetradec-7-enoyl-sn-glycerol 3-phosphate => CDP-1,2-ditetradec-7-enoylglycerol + Diphosphate  (cytosol)
   Genes: WP_000922446.1 or A17I_RS06395 or A17I_RS12390

46. CDP-Diacylglycerol pyrophostatase (n-C14:1), EC 3.6.1.26
   CDP-1,2-ditetradec-7-enoylglycerol + H2O => CMP + 2 H+ + 1,2-ditetradec-7-enoyl-sn-glycerol 3-phosphate  (cytosol)
   Genes: A17I_RS15870

47. Phosphatidylglycerol synthase (n-C14:1), EC 2.7.8.5
   CDP-1,2-ditetradec-7-enoylglycerol + Glycerol 3-phosphate => CMP + H+ + Phosphatidylglycerophosphate (ditetradec-7-enoyl, n-C14:1)  (cytosol)
   Genes: WP_001160187.1 or A17I_RS06400 or A17I_RS03660

48. phosphatidylglycerol phosphate phosphatase (n-C14:1), EC 3.1.3.27
   H2O + Phosphatidylglycerophosphate (ditetradec-7-enoyl, n-C14:1) => Phosphatidylglycerol (ditetradec-7-enoyl, n-C14:1) + phosphate  (cytosol)
   Genes: (WP_000154044.1 or A17I_RS11360) or (A17I_RS07175 or WP_001256538.1)

49. Phosphatidylserine syntase (n-C14:1), EC 2.7.8.8
   CDP-1,2-ditetradec-7-enoylglycerol + L-serine => CMP + H+ + phosphatidylserine (ditetradec-7-enoyl, n-C14:1)  (cytosol)
   Genes: A17I_RS00440

50. Phosphatidylserine decarboxylase (n-C14:1), EC 4.1.1.65
   H+ + phosphatidylserine (ditetradec-7-enoyl, n-C14:1) => CO2 + phosphatidylethanolamine (ditetradec-7-enoyl, n-C14:1)  (cytosol)
   Genes: A17I_RS14605

51. Lysophospholipase L1 (2-acylglycerophosphotidate, n-C14:1), EC 3.1.1.5
   1-tetradec-7-enoyl-sn-glycerol 3-phosphate + H2O => Glycerol 3-phosphate + H+ + tetradecenoate (n-C14:1)  (cytosol)
   Genes: WP_000487654.1 or A17I_RS16330

52. glycerol-3-phosphate acyltransferase (C16:0), EC 2.3.1.15
   Glycerol 3-phosphate + Palmitoyl-ACP (n-C16:0ACP) => 1-hexadecanoyl-sn-glycerol 3-phosphate + acyl carrier protein  (cytosol)
   Genes: (A17I_RS15210 or WP_001272796.1) or (A17I_RS07985 and A17I_RS20055)

53. palmitoyl-1-acylglycerol-3-phosphate O-acyltransferase, EC 2.3.1.51
   1-hexadecanoyl-sn-glycerol 3-phosphate + Palmitoyl-CoA (n-C16:0CoA) => CoA + 1,2-dihexadecanoyl-sn-glycerol 3-phosphate  (cytosol)
   Genes: WP_000965712.1 or A17I_RS20290

54. CDP-diacylglycerol synthetase (n-C16:0), EC 2.7.7.41
   CTP + H+ + 1,2-dihexadecanoyl-sn-glycerol 3-phosphate => CDP-1,2-dihexadecanoylglycerol + Diphosphate  (cytosol)
   Genes: A17I_RS12390 or A17I_RS06395 or WP_000922446.1

55. CDP-Diacylglycerol pyrophostatase (n-C16:0), EC 3.6.1.26
   CDP-1,2-dihexadecanoylglycerol + H2O => CMP + 2 H+ + 1,2-dihexadecanoyl-sn-glycerol 3-phosphate  (cytosol)
   Genes: A17I_RS15870

56. Phosphatidylglycerol synthase (n-C16:0), EC 2.7.8.5
   CDP-1,2-dihexadecanoylglycerol + Glycerol 3-phosphate => CMP + H+ + Phosphatidylglycerophosphate (dihexadecanoyl, n-C16:0)  (cytosol)
   Genes: A17I_RS03660 or WP_001160187.1 or A17I_RS06400

57. phosphatidylglycerol phosphate phosphatase (n-C16:0), EC 3.1.3.27
   H2O + Phosphatidylglycerophosphate (dihexadecanoyl, n-C16:0) => Phosphatidylglycerol (dihexadecanoyl, n-C16:0) + phosphate  (cytosol)
   Genes: (A17I_RS11360 or WP_000154044.1) or (A17I_RS07175 or WP_001256538.1)

58. Phosphatidylserine syntase (n-C16:0), EC 2.7.8.8
   CDP-1,2-dihexadecanoylglycerol + L-serine => CMP + H+ + phosphatidylserine (dihexadecanoyl, n-C16:0)  (cytosol)
   Genes: A17I_RS00440

59. Phosphatidylserine decarboxylase (n-C16:0), EC 4.1.1.65
   H+ + phosphatidylserine (dihexadecanoyl, n-C16:0) => CO2 + phosphatidylethanolamine (dihexadecanoyl, n-C16:0)  (cytosol)
   Genes: A17I_RS14605

60. 1-hexadecanoyl-sn-glycerol 3-phosphate O-acyltransferase (n-C16:0), EC 2.3.1.51
   1-hexadecanoyl-sn-glycerol 3-phosphate + Palmitoyl-ACP (n-C16:0ACP) => acyl carrier protein + 1,2-dihexadecanoyl-sn-glycerol 3-phosphate  (cytosol)
   Genes: WP_000965712.1 or A17I_RS20290

61. Lysophospholipase L1 (2-acylglycerophosphotidate, n-C16:0), EC 3.1.1.5
   1-hexadecanoyl-sn-glycerol 3-phosphate + H2O => Glycerol 3-phosphate + H+ + Hexadecanoate (n-C16:0)  (cytosol)
   Genes: WP_000487654.1 or A17I_RS16330

62. glycerol-3-phosphate acyltransferase (C16:1), EC 2.3.1.15
   Glycerol 3-phosphate + cis-hexadec-9-enoyl-[acyl-carrier protein] (n-C16:1) => 1-hexadec-9-enoyl-sn-glycerol 3-phosphate + acyl carrier protein  (cytosol)
   Genes: (WP_001272796.1 or A17I_RS15210) or (A17I_RS07985 and A17I_RS20055)

63. 1-hexadec-7-enoyl-sn-glycerol 3-phosphate O-acyltransferase (n-C16:1), EC 2.3.1.51
   1-hexadec-9-enoyl-sn-glycerol 3-phosphate + cis-hexadec-9-enoyl-[acyl-carrier protein] (n-C16:1) => acyl carrier protein + 1,2-dihexadec-9-enoyl-sn-glycerol 3-phosphate  (cytosol)
   Genes: A17I_RS20290 or WP_000965712.1

64. CDP-diacylglycerol synthetase (n-C16:1), EC 2.7.7.41
   CTP + H+ + 1,2-dihexadec-9-enoyl-sn-glycerol 3-phosphate => CDP-1,2-dihexadec-9-enoylglycerol + Diphosphate  (cytosol)
   Genes: A17I_RS12390 or WP_000922446.1 or A17I_RS06395

65. CDP-Diacylglycerol pyrophostatase (n-C16:1), EC 3.6.1.26
   CDP-1,2-dihexadec-9-enoylglycerol + H2O => CMP + 2 H+ + 1,2-dihexadec-9-enoyl-sn-glycerol 3-phosphate  (cytosol)
   Genes: A17I_RS15870

66. Phosphatidylglycerol synthase (n-C16:1), EC 2.7.8.5
   CDP-1,2-dihexadec-9-enoylglycerol + Glycerol 3-phosphate => CMP + H+ + Phosphatidylglycerophosphate (dihexadec-9-enoyl, n-C16:1)  (cytosol)
   Genes: WP_001160187.1 or A17I_RS06400 or A17I_RS03660

67. phosphatidylglycerol phosphate phosphatase (n-C16:1), EC 3.1.3.27
   H2O + Phosphatidylglycerophosphate (dihexadec-9-enoyl, n-C16:1) => Phosphatidylglycerol (dihexadec-9-enoyl, n-C16:1) + phosphate  (cytosol)
   Genes: (WP_000154044.1 or A17I_RS11360) or (WP_001256538.1 or A17I_RS07175)

68. Phosphatidylserine syntase (n-C16:1), EC 2.7.8.8
   CDP-1,2-dihexadec-9-enoylglycerol + L-serine => CMP + H+ + phosphatidylserine (dihexadec-9-enoyl, n-C16:1)  (cytosol)
   Genes: A17I_RS00440

69. Phosphatidylserine decarboxylase (n-C16:1), EC 4.1.1.65
   H+ + phosphatidylserine (dihexadec-9-enoyl, n-C16:1) => CO2 + phosphatidylethanolamine (dihexadec-9enoyl, n-C16:1)  (cytosol)
   Genes: A17I_RS14605

70. Lysophospholipase L1 (2-acylglycerophosphotidate, n-C16:1), EC 3.1.1.5
   1-hexadec-9-enoyl-sn-glycerol 3-phosphate + H2O => Glycerol 3-phosphate + H+ + Hexadecenoate (n-C16:1)  (cytosol)
   Genes: WP_000487654.1 or A17I_RS16330

71. glycerol-3-phosphate acyltransferase (C18:0), EC 2.3.1.15
   Glycerol 3-phosphate + Octadecanoyl-ACP (n-C18:0ACP) => 1-octadecanoyl-sn-glycerol 3-phosphate + acyl carrier protein  (cytosol)
   Genes: (WP_001272796.1 or A17I_RS15210) or (A17I_RS07985 and A17I_RS20055)

72. stearoyl-1-acylglycerol-3-phosphate O-acyltransferase, EC 2.3.1.51
   1-octadecanoyl-sn-glycerol 3-phosphate + Stearoyl-CoA (n-C18:0CoA) => CoA + 1,2-dioctadecanoyl-sn-glycerol 3-phosphate  (cytosol)
   Genes: WP_000965712.1 or A17I_RS20290

73. CDP-diacylglycerol synthetase (n-C18:0), EC 2.7.7.41
   CTP + H+ + 1,2-dioctadecanoyl-sn-glycerol 3-phosphate => CDP-1,2-dioctadecanoylglycerol + Diphosphate  (cytosol)
   Genes: WP_000922446.1 or A17I_RS06395 or A17I_RS12390

74. CDP-Diacylglycerol pyrophostatase (n-C18:0), EC 3.6.1.26
   CDP-1,2-dioctadecanoylglycerol + H2O => CMP + 2 H+ + 1,2-dioctadecanoyl-sn-glycerol 3-phosphate  (cytosol)
   Genes: A17I_RS15870

75. Phosphatidylglycerol synthase (n-C18:0), EC 2.7.8.5
   CDP-1,2-dioctadecanoylglycerol + Glycerol 3-phosphate => CMP + H+ + Phosphatidylglycerophosphate (dioctadecanoyl, n-C18:0)  (cytosol)
   Genes: A17I_RS06400 or WP_001160187.1 or A17I_RS03660

76. phosphatidylglycerol phosphate phosphatase (n-C18:0), EC 3.1.3.27
   H2O + Phosphatidylglycerophosphate (dioctadecanoyl, n-C18:0) => Phosphatidylglycerol (dioctadecanoyl, n-C18:0) + phosphate  (cytosol)
   Genes: (A17I_RS11360 or WP_000154044.1) or (A17I_RS07175 or WP_001256538.1)

77. Phosphatidylserine syntase (n-C18:0), EC 2.7.8.8
   CDP-1,2-dioctadecanoylglycerol + L-serine => CMP + H+ + phosphatidylserine (dioctadecanoyl, n-C18:0)  (cytosol)
   Genes: A17I_RS00440

78. Phosphatidylserine decarboxylase (n-C18:0), EC 4.1.1.65
   H+ + phosphatidylserine (dioctadecanoyl, n-C18:0) => CO2 + phosphatidylethanolamine (dioctadecanoyl, n-C18:0)  (cytosol)
   Genes: A17I_RS14605

79. 1-octadecanoyl-sn-glycerol 3-phosphate O-acyltransferase (n-C18:0), EC 2.3.1.51
   1-octadecanoyl-sn-glycerol 3-phosphate + Octadecanoyl-ACP (n-C18:0ACP) => acyl carrier protein + 1,2-dioctadecanoyl-sn-glycerol 3-phosphate  (cytosol)
   Genes: A17I_RS20290 or WP_000965712.1

80. Lysophospholipase L1 (2-acylglycerophosphotidate, n-C18:0), EC 3.1.1.5
   1-octadecanoyl-sn-glycerol 3-phosphate + H2O => Glycerol 3-phosphate + H+ + octadecanoate (n-C18:0)  (cytosol)
   Genes: A17I_RS16330 or WP_000487654.1

81. glycerol-3-phosphate acyltransferase (C18:1), EC 2.3.1.15
   Glycerol 3-phosphate + cis-octadec-11-enoyl-[acyl-carrier protein] (n-C18:1) => 1-octadec-11-enoyl-sn-glycerol 3-phosphate + acyl carrier protein  (cytosol)
   Genes: (A17I_RS15210 or WP_001272796.1) or (A17I_RS07985 and A17I_RS20055)

82. 1-octadec-7-enoyl-sn-glycerol 3-phosphate O-acyltransferase (n-C18:1), EC 2.3.1.51
   1-octadec-11-enoyl-sn-glycerol 3-phosphate + cis-octadec-11-enoyl-[acyl-carrier protein] (n-C18:1) => acyl carrier protein + 1,2-dioctadec-11-enoyl-sn-glycerol 3-phosphate  (cytosol)
   Genes: A17I_RS20290 or WP_000965712.1

83. CDP-diacylglycerol synthetase (n-C18:1), EC 2.7.7.41
   CTP + H+ + 1,2-dioctadec-11-enoyl-sn-glycerol 3-phosphate => CDP-1,2-dioctadec-11-enoylglycerol + Diphosphate  (cytosol)
   Genes: A17I_RS06395 or WP_000922446.1 or A17I_RS12390

84. CDP-Diacylglycerol pyrophostatase (n-C18:1), EC 3.6.1.26
   CDP-1,2-dioctadec-11-enoylglycerol + H2O => CMP + 2 H+ + 1,2-dioctadec-11-enoyl-sn-glycerol 3-phosphate  (cytosol)
   Genes: A17I_RS15870

85. Phosphatidylglycerol synthase (n-C18:1), EC 2.7.8.5
   CDP-1,2-dioctadec-11-enoylglycerol + Glycerol 3-phosphate => CMP + H+ + Phosphatidylglycerophosphate (dioctadec-11-enoyl, n-C18:1)  (cytosol)
   Genes: WP_001160187.1 or A17I_RS06400 or A17I_RS03660

86. phosphatidylglycerol phosphate phosphatase (n-C18:1), EC 3.1.3.27
   H2O + Phosphatidylglycerophosphate (dioctadec-11-enoyl, n-C18:1) => Phosphatidylglycerol (dioctadec-11-enoyl, n-C18:1) + phosphate  (cytosol)
   Genes: (A17I_RS11360 or WP_000154044.1) or (A17I_RS07175 or WP_001256538.1)

87. Phosphatidylserine syntase (n-C18:1), EC 2.7.8.8
   CDP-1,2-dioctadec-11-enoylglycerol + L-serine => CMP + H+ + phosphatidylserine (dioctadec-11-enoyl, n-C18:1)  (cytosol)
   Genes: A17I_RS00440

88. Phosphatidylserine decarboxylase (n-C18:1), EC 4.1.1.65
   H+ + phosphatidylserine (dioctadec-11-enoyl, n-C18:1) => CO2 + phosphatidylethanolamine (dioctadec-11-enoyl, n-C18:1)  (cytosol)
   Genes: A17I_RS14605

89. Lysophospholipase L1 (2-acylglycerophosphotidate, n-C18:1), EC 3.1.1.5
   1-octadec-11-enoyl-sn-glycerol 3-phosphate + H2O => Glycerol 3-phosphate + H+ + octadecenoate (n-C18:1)  (cytosol)
   Genes: A17I_RS16330 or WP_000487654.1

90. anteisopentadecanoyl-glycerol-3-phosphate O-acyltransferase, EC 2.3.1.15
   fa4coa,Anteiso-C15:0 CoA Anteisopentadecanoyl-CoA + Glycerol 3-phosphate + H+ => 1-anteisopentadecanoyl-sn-glycerol 3-phosphate (12-methyl-tetradecanoyl, anteiso-C15) + CoA  (cytosol)
   Genes: (A17I_RS15210 or WP_001272796.1) or (A17I_RS07985 and A17I_RS20055)

91. anteisopentadecanoyl-1-acylglycerol-3-phosphate O-acyltransferase, EC 2.3.1.51
   1-anteisopentadecanoyl-sn-glycerol 3-phosphate (12-methyl-tetradecanoyl, anteiso-C15) + fa4coa,Anteiso-C15:0 CoA Anteisopentadecanoyl-CoA => CoA + H+ + 1,2-dianteisopentadecanoyl-sn-glycerol 3-phosphate (12-methyl-tetradecanoyl, anteiso-C15)  (cytosol)
   Genes: WP_000965712.1 or A17I_RS20290

92. anteisopentadecanoyl-phosphatidate cytidylyltransferase, EC 2.7.7.41
   CTP + H+ + 1,2-dianteisopentadecanoyl-sn-glycerol 3-phosphate (12-methyl-tetradecanoyl, anteiso-C15) => CDP-1,2-dianteisopentadecanoylglycerol (12-methyl-tetradecanoyl, anteiso-C15) + Diphosphate  (cytosol)
   Genes: A17I_RS12390 or WP_000922446.1 or A17I_RS06395

93. anteisopentadecanoyl-CDPdiacylglycerolsn-glycerol-3-phosphate 3-phosphatidyltransferase, EC 2.7.8.5
   CDP-1,2-dianteisopentadecanoylglycerol (12-methyl-tetradecanoyl, anteiso-C15) + Glycerol 3-phosphate => CMP + H+ + Phosphatidylglycerophosphate (12-methyl-tetradecanoyl, anteiso-C15)  (cytosol)
   Genes: A17I_RS03660 or A17I_RS06400 or WP_001160187.1

94. anteisopentadecanoyl-Phosphatidylglycerophosphate phosphohydrolase, EC 3.1.3.27
   H2O + Phosphatidylglycerophosphate (12-methyl-tetradecanoyl, anteiso-C15) => Phosphatidylglycerol (12-methyl-tetradecanoyl, anteiso-C15) + phosphate  (cytosol)
   Genes: (WP_000154044.1 or A17I_RS11360) or (WP_001256538.1 or A17I_RS07175)

95. anteisopentadecanoyl-CDPdiacylglycerol-serine O-phosphatidyltransferase, EC 2.7.8.8
   CDP-1,2-dianteisopentadecanoylglycerol (12-methyl-tetradecanoyl, anteiso-C15) + L-serine => CMP + H+ + Phosphatidylserine (12-methyl-tetradecanoyl, anteiso-C15)  (cytosol)
   Genes: A17I_RS00440

96. anteisopentadecanoyl-phosphatidylserine decarboxylase, EC 4.1.1.65
   H+ + Phosphatidylserine (12-methyl-tetradecanoyl, anteiso-C15) => CO2 + Phosphatidylethanolamine (12-methyl-tetradecanoyl, anteiso-C15)  (cytosol)
   Genes: A17I_RS14605

97. anteisoheptadecanoyl-glycerol-3-phosphate O-acyltransferase, EC 2.3.1.15
   fa12coa,Anteiso-C17:0 CoA Anteisoheptadecanoyl-CoA + Glycerol 3-phosphate => 1-anteisoheptadecanoyl-sn-glycerol 3-phosphate (14-methyl-hexadecanoyl, anteiso-C17) + CoA  (cytosol)
   Genes: (WP_001272796.1 or A17I_RS15210) or (A17I_RS20055 and A17I_RS07985)

98. anteisoheptadecanoyl-1-acylglycerol-3-phosphate O-acyltransferase, EC 2.3.1.51
   1-anteisoheptadecanoyl-sn-glycerol 3-phosphate (14-methyl-hexadecanoyl, anteiso-C17) + fa12coa,Anteiso-C17:0 CoA Anteisoheptadecanoyl-CoA => CoA + 1,2-dianteisoheptadecanoyl-sn-glycerol 3-phosphate (14-methyl-hexadecanoyl, anteiso-C17)  (cytosol)
   Genes: WP_000965712.1 or A17I_RS20290

99. anteisoheptadecanoyl-phosphatidate cytidylyltransferase, EC 2.7.7.41
   CTP + H+ + 1,2-dianteisoheptadecanoyl-sn-glycerol 3-phosphate (14-methyl-hexadecanoyl, anteiso-C17) => CDP-1,2-dianteisoheptadecanoylglycerol (14-methyl-hexadecanoyl, anteiso-C17) + Diphosphate  (cytosol)
   Genes: A17I_RS12390 or WP_000922446.1 or A17I_RS06395

100. anteisoheptadecanoyl-CDPdiacylglycerolsn-glycerol-3-phosphate 3-phosphatidyltransferase, EC 2.7.8.5
   CDP-1,2-dianteisoheptadecanoylglycerol (14-methyl-hexadecanoyl, anteiso-C17) + Glycerol 3-phosphate => CMP + H+ + Phosphatidylglycerophosphate (14-methyl-hexadecanoyl, anteiso-C17)  (cytosol)
   Genes: A17I_RS03660 or A17I_RS06400 or WP_001160187.1

101. anteisoheptadecanoyl-Phosphatidylglycerophosphate phosphohydrolase, EC 3.1.3.27
   H2O + Phosphatidylglycerophosphate (14-methyl-hexadecanoyl, anteiso-C17) => Phosphatidylglycerol (14-methyl-hexadecanoyl, anteiso-C17) + phosphate  (cytosol)
   Genes: (WP_000154044.1 or A17I_RS11360) or (A17I_RS07175 or WP_001256538.1)

102. anteisoheptadecanoyl-CDPdiacylglycerol-serine O-phosphatidyltransferase, EC 2.7.8.8
   CDP-1,2-dianteisoheptadecanoylglycerol (14-methyl-hexadecanoyl, anteiso-C17) + L-serine => CMP + H+ + Phosphatidylserine (14-methyl-hexadecanoyl, anteiso-C17)  (cytosol)
   Genes: A17I_RS00440

103. anteisoheptadecanoyl-phosphatidylserine decarboxylase, EC 4.1.1.65
   H+ + Phosphatidylserine (14-methyl-hexadecanoyl, anteiso-C17) => CO2 + Phosphatidylethanolamine (14-methyl-hexadecanoyl, anteiso-C17)  (cytosol)
   Genes: A17I_RS14605